Organism: Escherichia coli
Category: Metabolic

## Reactions among these elements
1. DG(14:0/16:1(9Z)/0:0) + Cytidine triphosphate + Hydrogen Ion => CDP-DG(14:0/16:1(9Z)) + Pyrophosphate; catalysed by CDP-diglyceride synthetase (cdsA)
2. CDP-DG(14:0/16:1(9Z)) + L-Serine => Cytidine monophosphate + Hydrogen Ion + PS(14:0/16:1(9Z)); catalysed by phosphatidylserine synthase (pssA)
3. PS(14:0/16:1(9Z)) + Hydrogen Ion => Carbon dioxide + PE(14:0/16:1(9Z)); catalysed by phosphatidylserine decarboxylase (psd)
4. Dihydroxyacetone phosphate + Hydrogen Ion + NADPH => NADP + Glycerol 3-phosphate; catalysed by glycerol-3-phosphate dehydrogenase (aerobic) (gpsA)
5. CDP-DG(14:0/16:1(9Z)) + Glycerol 3-phosphate => PGP(14:0/16:1(9Z)) + Hydrogen Ion + Cytidine monophosphate; catalysed by CDP-diacylglycerol--glycerol-3-phosphate 3-phosphatidyltransferase, phosphatidylglycerophosphate synthase (pgsA)
6. 2 PGP(14:0/16:1(9Z)) + Water => 2 PG(14:0/16:1(9Z)) + Phosphate; catalysed by phosphatidylglycerophosphatase  (pgpB, pgpA)

## Proteins
Glycerol-3-phosphate dehydrogenase [NAD(P)+] (gpsA, P0A6S7); Glycerol-3-phosphate acyltransferase (plsB, P0A7A7); 1-acyl-sn-glycerol-3-phosphate acyltransferase (plsC, P26647); Phosphatidate cytidylyltransferase (cdsA, P0ABG1); CDP-diacylglycerol--serine O-phosphatidyltransferase (pssA, P23830); Phosphatidylserine decarboxylase proenzyme (psd, P0A8K1); CDP-diacylglycerol--glycerol-3-phosphate 3-phosphatidyltransferase (pgsA, P0ABF8); Phosphatidylglycerophosphatase B (pgpB, P0A924); Phosphatidylglycerophosphatase A (pgpA, P18200); Cardiolipin synthase C (clsC, P75919)

## Metabolites
Carbon dioxide; CDP-DG(14:0/16:1(9Z)); Coenzyme A; Cytidine monophosphate; Cytidine triphosphate; DG(14:0/16:1(9Z)/0:0); Dihydroxyacetone phosphate; Ethanolamine; Glycerol 3-phosphate; Hydrogen Ion; L-Serine; LysoPA(14:0/0:0); NADP; NADPH; PE(14:0/16:1(9Z)); PG(14:0/16:1(9Z)); PGP(14:0/16:1(9Z)); Phosphate; PS(14:0/16:1(9Z)); Pyrophosphate; Water

## Description
Phospholipids are membrane components in E. coli. The major phospholipids of E. coli are phosphatidylethanolamine, phosphatidylglycerol and cardiolipin. All phospholipids contain sn-glycerol-3-phosphate esterified with fatty acids at the sn-1 and sn-2 positions. The reaction starts from a glycerone phosphate (dihydroxyacetone phosphate) produced in glycolysis. The glycerone phosphate is transformed to a sn-glycerol 3-phosphate (glycerol 3 phosphate) by NADPH driven glycerol-3-phosphate dehydrogenase. Sn-glycerol 3-phosphate is transformed to a 1-acyl-sn-glycerol 3-phosphate(1-oleyl-2-lyso-phosphatidate , 1-palmitoylglycerol 3-phosphate , 1-stearoyl-sn-glycerol 3-phosphate). This can be achieve by a sn-glycerol-3-phosphate 1-0-acyltransferase that interacts either with a long-chain acyl-CoA or with an acyl-[acp]. The 1-acyl-sn-glycerol 3-phosphate is transformed into a 1,2-diacyl-sn-glycerol 3-phosphate through a 1-acylglycerol-3-phosphate O-acyltransferase. This compound is then converted into a CPD-diacylglycerol through a CTP (phosphatidate cytididyltransferase. CPD-diacylglycerol can be transformed either to a L-1-phosphatidylserine or a L-1-phosphatidylglycerol-phosphate through a phosphatidylserine synthase or a phosphatidylglycerophosphate synthase respectively. The L-1-phosphatidylserine transforms into L-1-phosphatidylethanolamine through a phosphatidylserine decarboxylase, o the other hand L-1-phosphatidylglycerol-phosphate gets transformed into a L-1-phosphatidyl-glycerol through a phosphatidylglycerophosphatase. These 2 products combines produce a cardiolipin and a ethanolamine. The L-1 phosphatidyl-glycerol can also interact with cardiolipin synthase resulting in a glycerol and a cardiolipin.

## References
PMID 26443744

Pathway: Phospholipid Biosynthesis CL(14:0/16:1(9Z)/16:1(9Z)/20:1(13Z)) (PW758430)